L_lactis_NZ9000 (DriesClose/Validation-PaRMMoSaHN): adenosine nucleotides degradation I
Organism: an organism or community that the file does not name
17 reactions and 3 genes.

1. Adenosine 5'-monophosphate phosphohydrolase (rxn00132_c0), EC 3.1.3.5
   H2O + AMP → Phosphate + Adenosine  (cytosol)
   Genes: KDHFCO_05215 or KDHFCO_07385

2. Cytidine-5'-monophosphate phosphohydrolase (rxn00363_c0), EC 3.1.3.5
   H2O + CMP → Phosphate + Cytidine  (cytosol)
   Genes: KDHFCO_05215 or KDHFCO_07385

3. Uridine 5'-monophosphate phosphohydrolase (rxn00708_c0), EC 3.1.3.5
   H2O + UMP → Phosphate + Uridine  (cytosol)
   Genes: KDHFCO_05215 or KDHFCO_07385

4. Inosine 5'-monophosphate phosphohydrolase (rxn00831_c0), EC 3.1.3.5
   H2O + IMP → Phosphate + Inosine  (cytosol)
   Genes: KDHFCO_05215 or KDHFCO_07385

5. IMP:NAD+ oxidoreductase (rxn00834_c0), EC 1.1.1.205, 1.2.1.14
   H2O + NAD + IMP ⇌ H+ + NADH + XMP  (cytosol)
   Genes: KDHFCO_01205

6. Xanthosine 5'-phosphate phosphohydrolase (rxn01961_c0), EC 3.1.3.5
   H2O + XMP → Phosphate + Xanthosine  (cytosol)
   Genes: KDHFCO_05215 or KDHFCO_07385

7. Guanosine 5'-monophosphate phosphohydrolase (rxn00913_c0), EC 3.1.3.5
   H2O + GMP → Phosphate + Guanosine  (cytosol)
   Genes: KDHFCO_05215 or KDHFCO_07385

8. Thymidylate 5'-phosphohydrolase (rxn01145_c0), EC 3.1.3.5
   H2O + dTMP → Phosphate + Thymidine  (cytosol)
   Genes: KDHFCO_05215 or KDHFCO_07385

9. 2'-Deoxycytidine 5'-monophosphate phosphohydrolase (rxn01218_c0), EC 3.1.3.5
   H2O + dCMP → Phosphate + Deoxycytidine  (cytosol)
   Genes: KDHFCO_05215 or KDHFCO_07385

10. 2'-Deoxyguanosine 5'-monophosphate phosphohydrolase (rxn01445_c0), EC 3.1.3.5
   H2O + dGMP → Phosphate + Deoxyguanosine  (cytosol)
   Genes: KDHFCO_05215 or KDHFCO_07385

11. 2'-Deoxyadenosine 5'-monophosphate phosphohydrolase (rxn01507_c0), EC 3.1.3.5
   H2O + dAMP → Phosphate + Deoxyadenosine  (cytosol)
   Genes: KDHFCO_05215 or KDHFCO_07385

12. 2'-Deoxyuridine 5'-monophosphate phosphohydrolase (rxn01521_c0), EC 3.1.3.5
   H2O + dUMP → Phosphate + Deoxyuridine  (cytosol)
   Genes: KDHFCO_05215 or KDHFCO_07385

13. Nicotinamide ribonucleotide phosphohydrolase (rxn01670_c0), EC 3.1.3.5
   H2O + Nicotinamide ribonucleotide → Phosphate + N-Ribosylnicotinamide  (cytosol)
   Genes: KDHFCO_05215 or KDHFCO_07385

14. Nicotinate D-ribonucleotide phosphohydrolase (rxn02400_c0), EC 3.1.3.5
   H2O + Nicotinate ribonucleotide → Phosphate + Nicotinate D-ribonucleoside  (cytosol)
   Genes: KDHFCO_05215 or KDHFCO_07385

15. 5'-ribonucleotide phosphohydrolase (rxn05050_c0), EC 3.1.3.5
   H2O + 5'-Ribonucleotide → Phosphate + H+ + Ribonucleoside  (cytosol)
   Genes: KDHFCO_05215 or KDHFCO_07385

16. 5'-nucleotidase (dIMP) (rxn09010_c0), EC 3.1.3.5
   H2O + dIMP → Phosphate + Deoxyinosine  (cytosol)
   Genes: KDHFCO_05215 or KDHFCO_07385

17. 6-thioinosine 5'-monophosphate:NAD+ oxidoreductase (rxn11768_c0), EC 1.1.1.205, 1.2.1.14
   H2O + NAD + 6-Thioinosine 5'-monophosphate ⇌ H+ + NADH + 6-Thioxanthine 5'-monophosphate  (cytosol)
   Genes: KDHFCO_01205